gallate degradation III (anaerobic) in Coprobacillus cateniformis
Subsystem of Generated by homology with MetaCyc database (JunGeng/Microbiota-D3), a genome-scale metabolic model of Coprobacillus cateniformis. It holds 3 reactions and 5 genes.

1. gallate decarboxylase (GALLATE-DECARBOXYLASE-RXN), EC 4.1.1.59
   gallate + H+ <=> CO2 + pyrogallol  (system)
   Genes: HMPREF0273_RS0105940 [WP_008787659.1] or HMPREF0273_RS0105930 [WP_008787661.1]

2. acetate kinase (ACETATEKIN-RXN), EC 2.7.2.1
   acetate + ATP <=> acetyl phosphate + ADP  (system)
   Genes: HMPREF0273_RS0104505 [WP_008787936.1] or HMPREF0273_RS0102985 [WP_008790608.1]

3. phosphate acetyltransferase;phosphotransacetylase (PHOSACETYLTRANS-RXN), EC 2.3.1.8
   acetyl-CoA + phosphate <=> acetyl phosphate + coenzyme A  (system)
   Genes: pduL [WP_008790532.1]